Phosphonate and phosphinate metabolism in Haloquadratum walsbyi (strain DSM 16790 / HBSQ001)
Subsystem of Path2Models BMID000000141138, a genome-scale metabolic model of Haloquadratum walsbyi (strain DSM 16790 / HBSQ001). It holds 4 reactions and 7 genes.
The model assigns no subsystems; reactions are grouped by the KEGG pathway of their KEGG reaction, so a group may be only a fragment of its pathway. Arrows are two-way because the pipeline did not curate directions.

1. RXN0-6732.c, EC 2.7.8.37
   H(+) + methylphosphonate + ATP ⇌ alpha-D-ribose 1-methylphosphonate 5-triphosphate + adenine  (intracellular)
   Genes: phnG or phnH or HQ_RS08175 or HQ_RS08190
   KEGG R10185

2. RXN0-6733.c, EC 3.6.1.63
   2 H(+) + diphosphate(3-) + alpha-D-ribose 1-methylphosphonate 5-phosphate ⇌ alpha-D-ribose 1-methylphosphonate 5-triphosphate + H2O  (intracellular)
   Genes: HQ_RS08195
   KEGG R10186

3. alpha-D-Ribose 1-methylphosphonate 5-phosphate <=> alpha-D-Ribose-1,2-cyclic-phosphate-5-phosphate + Methane, EC 4.7.1.1
   alpha-D-ribose 1-methylphosphonate 5-phosphate ⇌ kegg_C20440 + methane  (intracellular)
   Genes: HQ_RS08180
   KEGG R10204

4. alpha-D-Ribose-1,2-cyclic-phosphate-5-phosphate + H2O <=> D-Ribose 1,5-bisphosphate, EC 3.1.4.55
   kegg_C20440 + H2O ⇌ alpha-D-ribose 1,5-bisphosphate  (intracellular)
   Genes: HQ_RS10760
   KEGG R10205